One subsystem of MEint3119Balanced (celawson87/reverseEcology), a genome-scale metabolic model of an organism or community that the file does not name: 28 reactions and 3 genes.

1. 3-Oxooctodecanoyl-ACP:malonyl-[acyl-carrier-protein] C-acyltransferase (decarboxylating), EC 2.3.1.0
   H+ + hexadecanoyl-acp + Malonyl-acyl-carrierprotein- => ACP + CO2 + 3-Oxooctodecanoyl-ACP  (cytoplasm)
   Genes: kb|g.236114.CDS.921 and kb|g.236114.CDS.923

2. acetyl-CoA:[acyl-carrier-protein] S-acetyltransferase, EC 2.3.1.179, 2.3.1.180, 2.3.1.38, 2.3.1.41, 2.3.1.85, 2.3.1.86
   Acetyl-CoA + ACP <=> CoA + Acetyl-ACP  (cytoplasm)
   Genes: kb|g.236114.CDS.921 and kb|g.236114.CDS.923

3. Acyl-[acyl-carrier-protein]:malonyl-[acyl-carrier-protein], EC 2.3.1.41, 2.3.1.85, 2.3.1.86, 2.3.1.179, 2.3.1.180
   H+ + Malonyl-acyl-carrierprotein- + Acetyl-ACP => ACP + CO2 + Acetoacetyl-ACP  (cytoplasm)
   Genes: kb|g.236114.CDS.921 and kb|g.236114.CDS.923

4. butyryl-[acyl-carrier protein]:malonyl-[acyl-carrier-protein], EC 2.3.1.41, 2.3.1.85, 2.3.1.86, 2.3.1.179, 2.3.1.180
   H+ + Malonyl-acyl-carrierprotein- + Butyryl-ACP => ACP + CO2 + 3-Oxohexanoyl-[acp]  (cytoplasm)
   Genes: kb|g.236114.CDS.921 and kb|g.236114.CDS.923

5. hexanoyl-[acyl-carrier protein]:malonyl-[acyl-carrier-protein], EC 2.3.1.41, 2.3.1.85, 2.3.1.86, 2.3.1.179, 2.3.1.180
   H+ + Malonyl-acyl-carrierprotein- + Hexanoyl-ACP => ACP + 3-oxooctanoyl-acp + CO2  (cytoplasm)
   Genes: kb|g.236114.CDS.921 and kb|g.236114.CDS.923

6. 9-methyl-decanoyl-ACP:malonyl-[acyl-carrier-protein] C-acyltransferase (decarboxylating), EC 2.3.1.0
   H+ + Malonyl-acyl-carrierprotein- + 9-methyl-decanoyl-ACP => ACP + CO2 + 11-methyl-3-oxo-dodecanoyl-ACP  (cytoplasm)
   Genes: kb|g.236114.CDS.921 and kb|g.236114.CDS.923

7. 4-methyl-hexanoyl-ACP:malonyl-[acyl-carrier-protein] C-acyltransferase (decarboxylating), EC 2.3.1.0
   H+ + Malonyl-acyl-carrierprotein- + 4-methyl-hexanoyl-ACP => ACP + CO2 + 6-methyl-3-oxo-octanoyl-ACP  (cytoplasm)
   Genes: kb|g.236114.CDS.921 and kb|g.236114.CDS.923

8. 4-methyl-3-oxo-hexanoyl-ACP:malonyl-[acyl-carrier-protein] C-acyltransferase (decarboxylating), EC 2.3.1.0
   H+ + Malonyl-acyl-carrierprotein- + 2-methylbutyryl-ACP => ACP + CO2 + 4-methyl-3-oxo-hexanoyl-ACP  (cytoplasm)
   Genes: kb|g.236114.CDS.921 and kb|g.236114.CDS.923

9. 6-methyl-octanoyl-ACP:malonyl-[acyl-carrier-protein] C-acyltransferase (decarboxylating), EC 2.3.1.0
   H+ + Malonyl-acyl-carrierprotein- + 6-methyl-octanoyl-ACP => ACP + CO2 + 8-methyl-3-oxo-decanoyl-ACP  (cytoplasm)
   Genes: kb|g.236114.CDS.921 and kb|g.236114.CDS.923

10. 6-methyl-heptanoyl-ACP:malonyl-[acyl-carrier-protein] C-acyltransferase (decarboxylating), EC 2.3.1.0
   H+ + Malonyl-acyl-carrierprotein- + 6-methyl-heptanoyl-ACP => ACP + CO2 + 8-methyl-3-oxo-nonanoyl-ACP  (cytoplasm)
   Genes: kb|g.236114.CDS.921 and kb|g.236114.CDS.923

11. 8-methyl-nonanoyl-ACP:malonyl-[acyl-carrier-protein] C-acyltransferase (decarboxylating), EC 2.3.1.0
   H+ + Malonyl-acyl-carrierprotein- + 8-methyl-nonanoyl-ACP => ACP + 10-methyl-3-oxo-undecanoyl-ACP + CO2  (cytoplasm)
   Genes: kb|g.236114.CDS.921 and kb|g.236114.CDS.923

12. 7-methyl-octanoyl-ACP:malonyl-[acyl-carrier-protein] C-acyltransferase (decarboxylating), EC 2.3.1.0
   H+ + Malonyl-acyl-carrierprotein- + 7-methyl-octanoyl-ACP => ACP + CO2 + 9-methyl-3-oxo-decanoyl-ACP  (cytoplasm)
   Genes: kb|g.236114.CDS.921 and kb|g.236114.CDS.923

13. dodecanoyl-[acyl-carrier-protein]:malonyl-[acyl-carrier-protein], EC 2.3.1.41, 2.3.1.85, 2.3.1.86, 2.3.1.179, 2.3.1.180
   H+ + Malonyl-acyl-carrierprotein- + Dodecanoyl-ACP => ACP + CO2 + 3-oxotetradecanoyl-acp  (cytoplasm)
   Genes: kb|g.236114.CDS.921 and kb|g.236114.CDS.923

14. 4-methyl-pentanoyl-ACP:malonyl-[acyl-carrier-protein] C-acyltransferase (decarboxylating), EC 2.3.1.0
   H+ + Malonyl-acyl-carrierprotein- + 4-methyl-pentanoyl-ACP => ACP + CO2 + 6-methyl-3-oxo-heptanoyl-ACP  (cytoplasm)
   Genes: kb|g.236114.CDS.921 and kb|g.236114.CDS.923

15. Decanoyl-[acyl-carrier protein]:malonyl-[acyl-carrier-protein], EC 2.3.1.41, 2.3.1.85, 2.3.1.86, 2.3.1.179, 2.3.1.180
   H+ + Malonyl-acyl-carrierprotein- + Decanoyl-ACP => ACP + CO2 + 3-oxododecanoyl-acp  (cytoplasm)
   Genes: kb|g.236114.CDS.921 and kb|g.236114.CDS.923

16. Tetradecanoyl-[acyl-carrier protein]:malonyl-[acyl-carrier-protein], EC 2.3.1.41, 2.3.1.85, 2.3.1.86, 2.3.1.179, 2.3.1.180
   H+ + Malonyl-acyl-carrierprotein- + Myristoyl-ACP => ACP + CO2 + 3-oxohexadecanoyl-acp  (cytoplasm)
   Genes: kb|g.236114.CDS.921 and kb|g.236114.CDS.923

17. 5-methyl-hexanoyl-ACP:malonyl-[acyl-carrier-protein] C-acyltransferase (decarboxylating), EC 2.3.1.0
   H+ + Malonyl-acyl-carrierprotein- + 5-methyl-hexanoyl-ACP => ACP + CO2 + 7-methyl-3-oxo-octanoyl-ACP  (cytoplasm)
   Genes: kb|g.236114.CDS.921 and kb|g.236114.CDS.923

18. 12-methyl-tridecanoyl-ACP:malonyl-[acyl-carrier-protein] C-acyltransferase (decarboxylating), EC 2.3.1.0
   H+ + Malonyl-acyl-carrierprotein- + 12-methyl-tridecanoyl-ACP => ACP + CO2 + 14-methyl-3-oxo-pentadecanoyl-ACP  (cytoplasm)
   Genes: kb|g.236114.CDS.921 and kb|g.236114.CDS.923

19. 8-methyl-decanoyl-ACP:malonyl-[acyl-carrier-protein] C-acyltransferase (decarboxylating), EC 2.3.1.0
   H+ + Malonyl-acyl-carrierprotein- + 8-methyl-decanoyl-ACP => ACP + 10-methyl-3-oxo-dodecanoyl-ACP + CO2  (cytoplasm)
   Genes: kb|g.236114.CDS.921 and kb|g.236114.CDS.923

20. 11-methyl-dodecanoyl-ACP:malonyl-[acyl-carrier-protein] C-acyltransferase (decarboxylating), EC 2.3.1.0
   H+ + Malonyl-acyl-carrierprotein- + 11-methyl-dodecanoyl-ACP => ACP + CO2 + 13-methyl-3-oxo-tetra-decanoyl-ACP  (cytoplasm)
   Genes: kb|g.236114.CDS.921 and kb|g.236114.CDS.923

21. 10-methyl-undecanoyl-ACP:malonyl-[acyl-carrier-protein] C-acyltransferase (decarboxylating), EC 2.3.1.0
   H+ + 10-methyl-undecanoyl-ACP + Malonyl-acyl-carrierprotein- => ACP + CO2 + 12-methyl-3-oxo-tridecanoyl-ACP  (cytoplasm)
   Genes: kb|g.236114.CDS.921 and kb|g.236114.CDS.923

22. 2-methylpropionyl-ACP:malonyl-[acyl-carrier-protein] C-acyltransferase (decarboxylating), EC 2.3.1.0
   H+ + isobutyryl-ACP + Malonyl-acyl-carrierprotein- => ACP + CO2 + 4-methyl-3-oxo-pentanoyl-ACP  (cytoplasm)
   Genes: kb|g.236114.CDS.921 and kb|g.236114.CDS.923

23. 13-methyl-tetra-decanoyl-ACP:malonyl-[acyl-carrier-protein] C-acyltransferase (decarboxylating), EC 2.3.1.0
   H+ + Malonyl-acyl-carrierprotein- + 13-methyl-tetra-decanoyl-ACP => ACP + CO2 + 15-methyl-3-oxo-hexa-decanoyl-ACP  (cytoplasm)
   Genes: kb|g.236114.CDS.921 and kb|g.236114.CDS.923

24. 10-methyl-dodecanoyl-ACP:malonyl-[acyl-carrier-protein] C-acyltransferase (decarboxylating), EC 2.3.1.0
   H+ + Malonyl-acyl-carrierprotein- + 10-methyl-dodecanoyl-ACP => ACP + CO2 + 12-methyl-3-oxo-tetra-decanoyl-ACP  (cytoplasm)
   Genes: kb|g.236114.CDS.921 and kb|g.236114.CDS.923

25. biotin-carboxyl-carrier-protein:carbon-dioxide ligase (ADP-forming), EC 6.3.4.14
   ATP + H2CO3 + Holo-[carboxylase] <=> ADP + H+ + Phosphate + Carboxybiotin-carboxyl-carrier protein  (cytoplasm)
   Genes: kb|g.236114.CDS.141 and kb|g.236114.CDS.141 and unknown genes

26. 12-methyl-tetra-decanoyl-ACP:malonyl-[acyl-carrier-protein] C-acyltransferase (decarboxylating), EC 2.3.1.0
   H+ + Malonyl-acyl-carrierprotein- + 12-methyl-tetra-decanoyl-ACP => ACP + CO2 + 14-methyl-3-oxo-hexa-decanoyl-ACP  (cytoplasm)
   Genes: kb|g.236114.CDS.921 and kb|g.236114.CDS.923

27. 3-methylbutanoyl-ACP:malonyl-[acyl-carrier-protein] C-acyltransferase (decarboxylating), EC 2.3.1.0
   H+ + Malonyl-acyl-carrierprotein- + isovaleryl-ACP => ACP + CO2 + 5-methyl-3-oxo-hexanoyl-ACP  (cytoplasm)
   Genes: kb|g.236114.CDS.921 and kb|g.236114.CDS.923

28. Octanoyl-[acyl-carrier protein]:malonyl-[acyl-carrier-protein], EC 2.3.1.41, 2.3.1.85, 2.3.1.86, 2.3.1.179, 2.3.1.180
   H+ + Malonyl-acyl-carrierprotein- + Octanoyl-ACP => ACP + CO2 + 3-oxodecanoyl-acp  (cytoplasm)
   Genes: kb|g.236114.CDS.921 and kb|g.236114.CDS.923

Genes: kb|g.236114.CDS.921, kb|g.236114.CDS.923, kb|g.236114.CDS.141

Subsystem: Fatty Acid Biosynthesis FASII